Glycolysis / Gluconeogenesis in Clostridium tetani (strain Massachusetts / E88)
Subsystem of Path2Models BMID000000140941, a genome-scale metabolic model of Clostridium tetani (strain Massachusetts / E88). It holds 42 reactions and 50 genes.
The model assigns no subsystems; reactions are grouped by the KEGG pathway of their KEGG reaction, so a group may be only a fragment of its pathway. Arrows are two-way because the pipeline did not curate directions.

reaction | equation | compartment | EC | gene rule | PMID
D-fructose-1,6-bisphosphate D-glyceraldehyde-3-phosphate-lyase (glycerone-phosphate-forming) | D-fructofuranose 1,6-bisphosphate(4-) <=> D-glyceraldehyde 3-phosphate + glycerone phosphate | intracellular | 4.1.2.13 | fba [CTC00341] or CTC_RS02540 [CTC00507] or MetaCyc_GJAM_301_MONOMER or MetaCyc_GJAM_450_MONOMER | -
D-glyceraldehyde-3-phosphate:NAD+ oxidoreductase (phosphorylating) | H(+) + NADH(2-) + 3-phosphonato-D-glyceroyl phosphate(4-) <=> D-glyceraldehyde 3-phosphate + NAD(+) + phosphate | intracellular | 1.2.1.12, 1.2.1.13, 1.2.1.59 | gap [CTC00378] or MetaCyc_GJAM_335_MONOMER | -
D-glyceraldehyde-3-phosphate aldose-ketose-isomerase | glycerone phosphate <=> D-glyceraldehyde 3-phosphate | intracellular | 5.3.1.1 | tpiA [CTC00380] or MetaCyc_GJAM_337_MONOMER | -
D-glyceraldehyde-3-phosphate:NADP+ oxidoreductase (phosphorylating) | H(+) + 3-phosphonato-D-glyceroyl phosphate(4-) + NADPH <=> NADP(+) + D-glyceraldehyde 3-phosphate + phosphate | intracellular | 1.2.1.13, 1.2.1.59 | gap [CTC00378] | -
D-glyceraldehyde-3-phosphate:ferredoxin oxidoreductase | 2 H(+) + 3-phospho-D-glycerate + 2 reduced ferredoxin <=> 2 oxidized ferredoxin + H2O + D-glyceraldehyde 3-phosphate | intracellular | 1.2.7.5, 1.2.7.6 | - | -
pyruvate:ferredoxin 2-oxidoreductase (CoA-acetylating) | H(+) + CO(2) + reduced ferredoxin + acetyl-CoA(4-) <=> CoA + oxidized ferredoxin + pyruvate | intracellular | 1.2.7.-, 1.2.7.1 | CTC_RS12970 [CTC02525] or porA [CTC02526] or CTC_RS12980 [CTC02527] or CTC_RS12985 [CTC02528] or nifJ [CTC01159] or nifJ [CTC01741] or CTC_RS04715 [CTC00936] or cutC [CTC01449] or lpdA [CTC02047] or MetaCyc_GJAM_2332_MONOMER or MetaCyc_GJAM_2333_MONOMER or MetaCyc_GJAM_2334_MONOMER or MetaCyc_GJAM_2335_MONOMER | -
(S)-Lactate:NAD+ oxidoreductase | H(+) + NADH(2-) + pyruvate <=> (S)-lactate + NAD(+) | intracellular | 1.1.1.27 | CTC_RS10255 [CTC01998] or MetaCyc_GJAM_1834_MONOMER | -
Acetaldehyde:NAD+ oxidoreductase | H2O + acetaldehyde + NAD(+) <=> 2 H(+) + NADH(2-) + acetate | intracellular | 1.17.1.4, 1.2.1.18, 1.2.1.19, 1.2.1.21, 1.2.1.22, 1.2.1.24, 1.2.1.28, 1.2.1.3, 1.2.1.31, 1.2.1.32, 1.2.1.36, 1.2.1.39, 1.2.1.41, 1.2.1.46, 1.2.1.47, 1.2.1.48, 1.2.1.5, 1.2.1.69, 1.2.1.8, 1.5.1.12 | CTC_RS12960 [CTC02523] | -
Acetaldehyde:NADP+ oxidoreductase | H2O + NADP(+) + acetaldehyde <=> 2 H(+) + acetate + NADPH | intracellular | 1.2.1.3, 1.2.1.4, 1.2.1.5 | CTC_RS12960 [CTC02523] | -
Acetate:CoA ligase (AMP-forming) | diphosphate(3-) + AMP + acetyl-CoA(4-) <=> CoA + acetate + ATP | intracellular | 6.2.1.1 | - | -
Acetate:CoA ligase (ADP-forming) | CoA + acetate + ATP <=> acetyl-CoA(4-) + ADP + phosphate | intracellular | 6.2.1.13 | MetaCyc_GJAM_445_MONOMER | -
acetyl-CoA:enzyme N6-(dihydrolipoyl)lysine S-acetyltransferase | dihydrolipoylprotein + acetyl-CoA(4-) <=> CoA + [Dihydrolipoyllysine-residue acetyltransferase] S-acetyldihydrolipoyllysine | intracellular | 2.3.1.12 | lpdA [CTC02047] or CTC_RS12970 [CTC02525] or porA [CTC02526] or CTC_RS12980 [CTC02527] or CTC_RS12985 [CTC02528] | -
R03270 | H(+) + [Dihydrolipoyllysine-residue acetyltransferase] S-acetyldihydrolipoyllysine + Thiamine diphosphate <=> 2-Hydroxyethyl-ThPP + Enzyme N6-(lipoyl)lysine | intracellular | 1.2.4.1 | lpdA [CTC02047] or CTC_RS12970 [CTC02525] or porA [CTC02526] or CTC_RS12980 [CTC02527] or CTC_RS12985 [CTC02528] | -
pyruvate:thiamin diphosphate acetaldehydetransferase (decarboxylating) | H(+) + H(+) + pyruvate + Thiamine diphosphate <=> CO(2) + 2-Hydroxyethyl-ThPP | intracellular | 1.2.4.1, 2.2.1.6, 4.1.1.1 | lpdA [CTC02047] or CTC_RS12970 [CTC02525] or porA [CTC02526] or CTC_RS12980 [CTC02527] or CTC_RS12985 [CTC02528] | -
ATP:oxaloacetate carboxy-lyase (transphosphorylating;phosphoenolpyruvate-forming) | CO(2) + ADP + phosphoenolpyruvate <=> ATP + oxaloacetate | intracellular | 4.1.1.49 | - | -
enzyme N6-(dihydrolipoyl)lysine:NAD+ oxidoreductase | H(+) + NADH(2-) + Enzyme N6-(lipoyl)lysine <=> dihydrolipoylprotein + NAD(+) | intracellular | 1.8.1.4 | lpdA [CTC02047] or CTC_RS12970 [CTC02525] or porA [CTC02526] or CTC_RS12980 [CTC02527] or CTC_RS12985 [CTC02528] | -
ethanol:NAD+ oxidoreductase | H(+) + NADH(2-) + acetaldehyde <=> ethanol + NAD(+) | intracellular | 1.1.1.1, 1.1.1.6, 1.1.1.71, 1.1.1.78 | adhE [CTC01366] or MetaCyc_GJAM_1341_MONOMER | -
Ethanol:NADP+ oxidoreductase | H(+) + NADPH + acetaldehyde <=> ethanol + NADP(+) | intracellular | 1.1.1.1, 1.1.1.184, 1.1.1.191, 1.1.1.2, 1.1.1.21, 1.1.1.215, 1.1.1.263, 1.1.1.265, 1.1.1.283, 1.1.1.71, 1.1.1.72, 1.1.1.79, 1.1.1.91 | adhE [CTC01366] | -
ethanol:cytochrome c oxidoreductase | 2 H(+) + 2 ferrocytochrome c + acetaldehyde <=> 2 ferricytochrome c + ethanol | intracellular | 1.1.2.8 | adhE [CTC01366] | -
ethanol:cytochrome c oxidoreductase | 2 H(+) + 2 a reduced cytochrome cL + acetaldehyde <=> ethanol + 2 Cytochrome cL | intracellular | 1.1.2.7 | adhE [CTC01366] | -
ATP:pyruvate 2-O-phosphotransferase | pyruvate + ATP <=> H(+) + ADP + phosphoenolpyruvate | intracellular | 2.7.1.40 | pyk [CTC02489] or MetaCyc_GJAM_2299_MONOMER | -
2-phospho-D-glycerate hydro-lyase (phosphoenolpyruvate-forming) | H2O + phosphoenolpyruvate <=> 2-phospho-D-glycerate | intracellular | 4.2.1.11 | eno [CTC00382] or MetaCyc_GJAM_339_MONOMER | -
2-Phospho-D-glycerate 2,3-phosphomutase | 3-phospho-D-glycerate <=> 2-phospho-D-glycerate | intracellular | 5.4.2.1, 5.4.2.4 | gpmI [CTC00381] or CTC_RS13550 [CTC02637] or MetaCyc_GJAM_338_MONOMER or MetaCyc_GJAM_2440_MONOMER | -
ATP:D-fructose-6-phosphate 1-phosphotransferase | H(+) + D-fructofuranose 1,6-bisphosphate(4-) + ADP <=> ATP + beta-D-fructofuranose 6-phosphate(2-) | intracellular | 2.7.1.11 | pfkA [CTC02490] or CTC_RS03020 [CTC00604] or glpX [CTC01007] or MetaCyc_GJAM_2300_MONOMER | -
D-Fructose-1,6-bisphosphate 1-phosphohydrolase | H2O + D-fructofuranose 1,6-bisphosphate(4-) <=> beta-D-fructofuranose 6-phosphate(2-) + phosphate | intracellular | 3.1.3.11 | CTC_RS03020 [CTC00604] or glpX [CTC01007] or pfkA [CTC02490] or MetaCyc_GJAM_545_MONOMER or MetaCyc_GJAM_922_MONOMER | -
alpha-D-Glucose 6-phosphate ketol-isomerase | beta-D-fructofuranose 6-phosphate(2-) <=> alpha-D-glucose 6-phosphate(2-) | intracellular | 5.3.1.9 | CTC_RS12360 [CTC02404] or MetaCyc_GJAM_2219_MONOMER | -
Protein-N(pai)-phosphohistidine:sugar N(pai)-phosphotransferase | 2 H(+) + alpha-D-glucose 6-phosphate(2-) + Protein histidine <=> D-glucopyranose + Protein N(pi)-phospho-L-histidine | intracellular | 2.7.1.69 | CTC_RS01375 [CTC00278] | -
Protein-N(pai)-phosphohistidine:sugar N(pai)-phosphotransferase | 2 H(+) + arbutin 6-phosphate + Protein histidine <=> hydroquinone O-beta-D-glucopyranoside + Protein N(pi)-phospho-L-histidine | intracellular | 2.7.1.69 | CTC_RS01375 [CTC00278] | -
Protein-N(pai)-phosphohistidine:sugar N(pai)-phosphotransferase | 2 H(+) + salicin-6-phosphate + Protein histidine <=> salicin + Protein N(pi)-phospho-L-histidine | intracellular | 2.7.1.69 | CTC_RS01375 [CTC00278] | -
alpha-D-Glucose 1-phosphate 1,6-phosphomutase | alpha-D-glucose 6-phosphate(2-) <=> alpha-D-glucose 1-phosphate(2-) | intracellular | 5.4.2.10, 5.4.2.2, 5.4.2.5, 5.4.2.6, 5.4.2.8 | CTC_RS02325 [CTC00454] or MetaCyc_GJAM_408_MONOMER or MetaCyc_GJAM_704_MONOMER | -
alpha-D-Glucose 6-phosphate ketol-isomerase | alpha-D-glucose 6-phosphate(2-) <=> beta-D-glucose 6-phosphate(2-) | intracellular | 5.1.3.15, 5.3.1.9 | CTC_RS12360 [CTC02404] | -
D-glucose-6-phosphate aldose-ketose-isomerase | beta-D-fructofuranose 6-phosphate(2-) <=> beta-D-glucose 6-phosphate(2-) | intracellular | 5.3.1.9 | CTC_RS12360 [CTC02404] or MetaCyc_GJAM_2219_MONOMER | -
ATP:beta-D-glucose 6-phosphotransferase | H(+) + beta-D-glucose 6-phosphate(2-) + ADP <=> beta-D-glucose + ATP | intracellular | 2.7.1.1, 2.7.1.2 | CTC_RS01110 [CTC00230] or MetaCyc_GJAM_193_MONOMER | -
Polyphosphate:D-glucose 6-phosphotransferase | beta-D-glucose + an oligophosphate <=> an oligophosphate + beta-D-glucose 6-phosphate(2-) | intracellular | 2.7.1.63 | CTC_RS01110 [CTC00230] | -
Polyphosphate:D-glucose 6-phosphotransferase | an oligophosphate + alpha-D-glucose <=> an oligophosphate + alpha-D-glucose 6-phosphate(2-) | intracellular | 2.7.1.63 | CTC_RS01110 [CTC00230] | -
ATP:alpha-D-glucose 6-phosphotransferase | H(+) + alpha-D-glucose 6-phosphate(2-) + ADP <=> ATP + alpha-D-glucose | intracellular | 2.7.1.1, 2.7.1.2 | CTC_RS01110 [CTC00230] | -
alpha-D-Glucose 6-phosphate phosphohydrolase | H2O + alpha-D-glucose 6-phosphate(2-) <=> phosphate + alpha-D-glucose | intracellular | 3.1.3.9 | CTC_RS01110 [CTC00230] | -
ADP:D-glucose 6-phosphotransferase | H(+) + AMP + alpha-D-glucose 6-phosphate(2-) <=> ADP + alpha-D-glucose | intracellular | 2.7.1.147 | CTC_RS01110 [CTC00230] | -
D-glucose 1-epimerase | beta-D-glucose <=> alpha-D-glucose | intracellular | 5.1.3.3 | - | -
ADP:D-glucose 6-phosphotransferase | H(+) + AMP + beta-D-glucose 6-phosphate(2-) <=> beta-D-glucose + ADP | intracellular | 2.7.1.147 | CTC_RS01110 [CTC00230] | -
ADP:D-fructose-6-phosphate 1-phosphotransferase | H(+) + AMP + D-fructofuranose 1,6-bisphosphate(4-) <=> ADP + beta-D-fructofuranose 6-phosphate(2-) | intracellular | 2.7.1.146 | CTC_RS03020 [CTC00604] or glpX [CTC01007] or pfkA [CTC02490] | -
ATP:3-phospho-D-glycerate 1-phosphotransferase | 3-phosphonato-D-glyceroyl phosphate(4-) + ADP <=> 3-phospho-D-glycerate + ATP | intracellular | 2.7.2.3 | CTC_RS01915 [CTC00379] or MetaCyc_GJAM_336_MONOMER | -